One subsystem of AGORA2 Escherichia coli KTE76, a genome-scale metabolic model of Escherichia coli KTE76, version 2.01: 8 reactions and 20 genes.

reaction | equation | compartment | EC | gene rule | PMID
Aminobutyraldehyde Dehydrogenase | 4-Aminobutanal + H2O + NAD+ → 4-Aminobutanoate + 2 H+ + NADH | cytosol | 1.2.1.-, 1.2.1.19, 1.2.1.3 | (WP_001075665.1 or WP_000997839.1 or WP_000115969.1 or WP_001551836.1 or WP_000153502.1) or A1UO_RS17125 or (WP_001289165.1 or WP_000799961.1 or A1UO_RS06835) or A1UO_RS17255 | -
4-Aminobutyraldehyde:nad[c]+ oxidoreductase | 4-Aminobutanal + H2O + NADP+ ⇌ 4-Aminobutanoate + 2 H+ + NADPH | cytosol | 1.2.1.3 | WP_000153502.1 or WP_000115969.1 or WP_001551836.1 or WP_001075665.1 or WP_000997839.1 | -
Aspartate 1-Decarboxylase | L-aspartate + H+ → beta-alanine + CO2 | cytosol | 4.1.1.11, 4.1.1.15 | 1182683.3.5175.peg | -
beta-Alanyl-N(pai)-methyl-L-histidine hydrolase | Anserine + H2O ⇌ 3-Methylhistidine + beta-alanine | cytosol | - | WP_000444561.1 | -
N-(D-1-carboxyethyl)-beta-alanine:NAD+ oxidoreductase(beta-alanine-forming) | beta-Alanopine + H2O + NAD+ ⇌ beta-alanine + H+ + NADH + Pyruvate | cytosol | - | A1UO_RS23955 or A1UO_RS00765 or WP_000624375.1 | -
N-Acetyl-beta-alanine amidohydrolase | H2O + N-Acetyl-beta-alanine ⇌ Acetate + beta-alanine | cytosol | - | A1UO_RS21530 or WP_000271154.1 or WP_001551696.1 | -
beta-Alanyl-CoA cmmonia-lyase | beta-Alanyl-CoA ⇌ H+ + Ammonium + acryloyl-CoA(4-) | cytosol | - | A1UO_RS03975 or WP_001550390.1 | -
Beta-Aminopropion Aldehyde:NAD+ Oxidoreductase | beta-Aminopropion aldehyde + H2O + NAD+ → beta-alanine + 2 H+ + NADH | cytosol | - | (WP_000115969.1 or WP_001551836.1 or WP_001075665.1 or WP_000997839.1 or WP_000153502.1) or A1UO_RS17255 | -

Subsystem: Beta-alanine metabolism